Naphthalene degradation in Staphylococcus aureus M0280
Subsystem of AGORA2 Staphylococcus aureus M0280, a genome-scale metabolic model of Staphylococcus aureus M0280, version 2.01. It holds 3 reactions and 1 gene.

1. salicylate,NADH:oxygen oxidoreductase, EC 1.14.13.1
   4-Hydroxymethylsalicylate + 2 proton + Nicotinamide adenine dinucleotide - reduced + O2 => 4-Hydroxymethylcatechol + Carbon dioxide + Water + Nicotinamide adenine dinucleotide  (cytosol)
   Genes: UGO_RS11940

2. salicylate,NADH:oxygen oxidoreductase, EC 1.14.13.1
   2 proton + m-Cresotic acid + Nicotinamide adenine dinucleotide - reduced + O2 => 4-Methylcatechol + Carbon dioxide + Water + Nicotinamide adenine dinucleotide  (cytosol)
   Genes: UGO_RS11940

3. salicylate,NADH:oxygen oxidoreductase, EC 1.14.13.1
   3-Methylsalicylate + 2 proton + Nicotinamide adenine dinucleotide - reduced + O2 => 3-Methylcatechol + Carbon dioxide + Water + Nicotinamide adenine dinucleotide  (cytosol)
   Genes: UGO_RS11940